Pyrimidine catabolism in an organism or community that the file does not name
Subsystem of 23973 (SBRG/Pseudomonas_putida_GEMs), a genome-scale metabolic model of an organism or community that the file does not name. It holds 5 reactions and 5 genes.
The model file names no subsystems; reactions are grouped by the subsystem or pathway that their identifiers have in BiGG, VMH, KEGG or MetaCyc, so a group may be only a fragment of its pathway.

reaction | equation | compartment | EC | gene rule | PMID
DHPM1: dihydropyrimidinase 5 6 dihydrouracil | 5,6-dihydrouracil + H2O -> N-Carbamoyl-beta-alanine + H+ | cytosol | 3.5.2.2 | PP_4036 | -
UPPN: b ureidopropionase | N-Carbamoyl-beta-alanine + H2O + 2 H+ -> Beta-Alanine + CO2 + Ammonium | cytosol | 3.5.1.6 | PP_0614 or PP_4034 | -
DHPM2: dihydropyrimidinase dihydrothymine | 5,6-Dihydrothymine + H2O -> 3-Ureidoisobutyrate + H+ | cytosol | 3.5.2.2 | PP_4036 | -
DURAD: dihydrouracil dehydrogenase NADP | 5,6-dihydrouracil + NADP+ <-> H+ + NADPH + Uracil | cytosol | 1.3.1.2 | PP_4038 and PP_4037 | -
DURAD2: dihydrothymin dehydrogenase NADP | 5,6-Dihydrothymine + NADP+ <-> H+ + NADPH + Thymine | cytosol | 1.3.1.2 | PP_4038 and PP_4037 | -

Genes: PP_4036, PP_4038, PP_4037, PP_0614, PP_4034